A KEGG organism pathway
Organism: Corynebacterium geronticis (Prokaryotes > Bacteria > Actinomycetota > Corynebacterium) (part 2 of 2)
Projected from a reference pathway through KEGG orthologs, so not all of it need apply to this organism.

Reaction sequence 12
Step 10: Protoporphyrin => Heme. Protoporphyrin + Fe2+ <=> Heme + 2 H+ (R00310, EC 4.98.1.1). Catalysed by protoporphyrin/coproporphyrin ferrochelatase: hemH.

Reaction sequence 13 (genes listed for only part of it)
Step 1: GTP => 2,5-Diamino-6-(5-phospho-D-ribosylamino)pyrimidin-4(3H)-one. GTP + 4 H2O <=> Formate + 2,5-Diamino-6-(5-phospho-D-ribosylamino)pyrimidin-4(3H)-one + 2 Orthophosphate (R00425, EC 3.5.4.25). Catalysed by 3,4-dihydroxy 2-butanone 4-phosphate synthase / GTP cyclohydrolase II: ribBA (CGERO_05935).
Step 2: 2,5-Diamino-6-(5-phospho-D-ribosylamino)pyrimidin-4(3H)-one => 5-Amino-6-(5'-phosphoribosylamino)uracil. 2,5-Diamino-6-(5-phospho-D-ribosylamino)pyrimidin-4(3H)-one + H2O <=> 5-Amino-6-(5'-phosphoribosylamino)uracil + Ammonia (R03459, EC 3.5.4.26). Catalysed by diaminohydroxyphosphoribosylaminopyrimidine deaminase / 5-amino-6-(5-phosphoribosylamino)uracil reductase: ribD (CGERO_05945).
Step 3: 5-Amino-6-(5'-phosphoribosylamino)uracil => 5-Amino-6-(5'-phospho-D-ribitylamino)uracil. 5-Amino-6-(5'-phospho-D-ribitylamino)uracil + NADP+ <=> 5-Amino-6-(5'-phosphoribosylamino)uracil + NADPH + H+ (R03458, EC 1.1.1.193). Catalysed by diaminohydroxyphosphoribosylaminopyrimidine deaminase / 5-amino-6-(5-phosphoribosylamino)uracil reductase: ribD.
Step 4: 5-Amino-6-(5'-phospho-D-ribitylamino)uracil => 5-Amino-6-(1-D-ribitylamino)uracil. Reaction R07280. No gene is listed for this step.
Step 5: New starting compound: D-Ribulose 5-phosphate => L-3,4-Dihydroxybutan-2-one 4-phosphate. D-Ribulose 5-phosphate <=> L-3,4-Dihydroxybutan-2-one 4-phosphate + Formate (R07281, EC 4.1.99.12). Catalysed by 3,4-dihydroxy 2-butanone 4-phosphate synthase / GTP cyclohydrolase II: ribBA.
Step 6: 5-Amino-6-(1-D-ribitylamino)uracil + L-3,4-Dihydroxybutan-2-one 4-phosphate => 6,7-Dimethyl-8-(D-ribityl)lumazine. 5-Amino-6-(1-D-ribitylamino)uracil + L-3,4-Dihydroxybutan-2-one 4-phosphate <=> 6,7-Dimethyl-8-(D-ribityl)lumazine + 2 H2O + Orthophosphate (R04457, EC 2.5.1.78). Catalysed by 6,7-dimethyl-8-ribityllumazine synthase: ribH (CGERO_05930).
Step 7: 6,7-Dimethyl-8-(D-ribityl)lumazine => Riboflavin. 2 6,7-Dimethyl-8-(D-ribityl)lumazine <=> Riboflavin + 5-Amino-6-(1-D-ribitylamino)uracil (R00066, EC 2.5.1.9). Catalysed by riboflavin synthase: ribE (CGERO_05940).
Step 8: Riboflavin => FMN. ATP + Riboflavin <=> ADP + FMN (R00549, EC 2.7.1.26). Catalysed by riboflavin kinase / FMN adenylyltransferase: ribF (CGERO_06645).
Step 9: FMN => FAD. ATP + FMN <=> Diphosphate + FAD (R00161, EC 2.7.7.2). Catalysed by riboflavin kinase / FMN adenylyltransferase: ribF.

Reaction sequence 14
Step 1: L-Glutamine => Carbamoyl phosphate. 2 ATP + L-Glutamine + HCO3- + H2O <=> 2 ADP + Orthophosphate + L-Glutamate + Carbamoyl phosphate (R00575, EC 6.3.5.5). Catalysed by carbamoyl-phosphate synthase large subunit: carB (CGERO_06015); carbamoyl-phosphate synthase small subunit: carA (CGERO_06020).
Step 2: Carbamoyl phosphate => N-Carbamoyl-L-aspartate. Carbamoyl phosphate + L-Aspartate <=> Orthophosphate + N-Carbamoyl-L-aspartate (R01397, EC 2.1.3.2). Catalysed by aspartate carbamoyltransferase catalytic subunit: pyrB (CGERO_06030).
Step 3: N-Carbamoyl-L-aspartate => (S)-Dihydroorotate. (S)-Dihydroorotate + H2O <=> N-Carbamoyl-L-aspartate (R01993, EC 3.5.2.3). Catalysed by dihydroorotase: pyrC (CGERO_06025).
Step 4: (S)-Dihydroorotate => Orotate. (S)-Dihydroorotate + Quinone <=> Orotate + Hydroquinone (R01868, EC 1.3.5.2). Catalysed by dihydroorotate dehydrogenase: pyrD (CGERO_05645).
Step 5: Orotate + 5-Phospho-alpha-D-ribose 1-diphosphate => Orotidine 5'-phosphate. Orotidine 5'-phosphate + Diphosphate <=> Orotate + 5-Phospho-alpha-D-ribose 1-diphosphate (R01870, EC 2.4.2.10). Catalysed by orotate phosphoribosyltransferase: pyrE (CGERO_01335).
Step 6: Orotidine 5'-phosphate => UMP. Orotidine 5'-phosphate <=> UMP + CO2 (R00965, EC 4.1.1.23). Catalysed by orotidine-5'-phosphate decarboxylase: CGERO_06010.

Reaction sequence 15 (genes listed for only part of it)
Step 1: Chorismate <=> Isochorismate. Reaction R01717. No gene is listed for this step.
Step 2: Isochorismate => 2-Succinyl-5-enolpyruvyl-6-hydroxy-3-cyclohexene-1-carboxylate. Isochorismate + 2-Oxoglutarate <=> 2-Succinyl-5-enolpyruvyl-6-hydroxy-3-cyclohexene-1-carboxylate + CO2 (R08165, EC 2.2.1.9). Catalysed by 2-succinyl-5-enolpyruvyl-6-hydroxy-3-cyclohexene-1-carboxylate synthase: menD (CGERO_09595).
Step 3: 2-Succinyl-5-enolpyruvyl-6-hydroxy-3-cyclohexene-1-carboxylate => (1R,6R)-6-Hydroxy-2-succinylcyclohexa-2,4-diene-1-carboxylate. Reaction R08166. No gene is listed for this step.
Step 4: (1R,6R)-6-Hydroxy-2-succinylcyclohexa-2,4-diene-1-carboxylate => 2-Succinylbenzoate. 2-Succinylbenzoate + H2O <=> (1R,6R)-6-Hydroxy-2-succinylcyclohexa-2,4-diene-1-carboxylate (R04031, EC 4.2.1.113). Catalysed by o-succinylbenzoate synthase: ykfB (CGERO_09600).
Step 5: 2-Succinylbenzoate => 2-Succinylbenzoyl-CoA. ATP + 2-Succinylbenzoate + CoA <=> AMP + Diphosphate + 2-Succinylbenzoyl-CoA (R04030, EC 6.2.1.26). Catalysed by o-succinylbenzoate---CoA ligase: menE (CGERO_09610).
Step 6: 2-Succinylbenzoyl-CoA => 1,4-Dihydroxy-2-naphthoyl-CoA. 2-Succinylbenzoyl-CoA <=> 1,4-Dihydroxy-2-naphthoyl-CoA + H2O (R07263, EC 4.1.3.36). Catalysed by naphthoate synthase: menB (CGERO_09605).
Step 7: 1,4-Dihydroxy-2-naphthoyl-CoA => 1,4-Dihydroxy-2-naphthoate. Reaction R07262. No gene is listed for this step.
Step 8: 1,4-Dihydroxy-2-naphthoate + all-trans-Polyprenyl diphosphate => Demethylmenaquinol. all-trans-Polyprenyl diphosphate + 1,4-Dihydroxy-2-naphthoate <=> Demethylmenaquinol + Diphosphate + CO2 (R10757, EC 2.5.1.74). Catalysed by 1,4-dihydroxy-2-naphthoate polyprenyltransferase: menA (CGERO_09620).
Step 9: Demethylmenaquinol => Menaquinol. Demethylmenaquinol + S-Adenosyl-L-methionine <=> Menaquinol + S-Adenosyl-L-homocysteine (R09736, EC 2.1.1.163). Catalysed by demethylmenaquinone methyltransferase / 2-methoxy-6-polyprenyl-1,4-benzoquinol methylase: ubiE (CGERO_09580).

Reaction sequence 16 (genes listed for only part of it)
Step 1: Sulfur-carrier protein => Adenylyl-[sulfur-carrier protein]. Reaction R07459. No gene is listed for this step.
Step 2: Adenylyl-[sulfur-carrier protein] => Thiocarboxy-[sulfur-carrier protein]. Reaction R07461. No gene is listed for this step.
Step 3: New starting compound: Glycine => Iminoglycine. Glycine + Oxygen <=> Iminoglycine + Hydrogen peroxide (R07463, EC 1.4.3.19). Catalysed by glycine oxidase: thiO (CGERO_00350).
Step 4: 1-Deoxy-D-xylulose 5-phosphate + Iminoglycine + Thiocarboxy-[sulfur-carrier protein] => 2-[(2R,5Z)-2-Carboxy-4-methylthiazol-5(2H)-ylidene]ethyl phosphate. 1-Deoxy-D-xylulose 5-phosphate + Iminoglycine + Thiocarboxy-[sulfur-carrier protein] <=> 2-[(2R,5Z)-2-Carboxy-4-methylthiazol-5(2H)-ylidene]ethyl phosphate + Sulfur-carrier protein + 2 H2O (R10247, EC 2.8.1.10). Catalysed by thiazole synthase: thiG (CGERO_00340).
Step 5: 2-[(2R,5Z)-2-Carboxy-4-methylthiazol-5(2H)-ylidene]ethyl phosphate => 2-(2-Carboxy-4-methylthiazol-5-yl)ethyl phosphate. Reaction R09977. No gene is listed for this step.
Step 6: New starting compound: Aminoimidazole ribotide => 4-Amino-2-methyl-5-(phosphooxymethyl)pyrimidine. Aminoimidazole ribotide + S-Adenosyl-L-methionine <=> 4-Amino-2-methyl-5-(phosphooxymethyl)pyrimidine + 5'-Deoxyadenosine + L-Methionine + Formate + CO (R03472, EC 4.1.99.17). Catalysed by phosphomethylpyrimidine synthase: thiC (CGERO_00355).
Step 7: 4-Amino-2-methyl-5-(phosphooxymethyl)pyrimidine => 4-Amino-5-hydroxymethyl-2-methylpyrimidine diphosphate. ATP + 4-Amino-2-methyl-5-(phosphooxymethyl)pyrimidine <=> ADP + 4-Amino-5-hydroxymethyl-2-methylpyrimidine diphosphate (R04509, EC 2.7.4.7). Catalysed by hydroxymethylpyrimidine/phosphomethylpyrimidine kinase: thiD (CGERO_00260).
Step 8: 4-Amino-5-hydroxymethyl-2-methylpyrimidine diphosphate + 2-(2-Carboxy-4-methylthiazol-5-yl)ethyl phosphate => Thiamin monophosphate. 4-Amino-5-hydroxymethyl-2-methylpyrimidine diphosphate + 2-(2-Carboxy-4-methylthiazol-5-yl)ethyl phosphate <=> Thiamin monophosphate + Diphosphate + CO2 (R10712, EC 2.5.1.3). Catalysed by thiamine-phosphate pyrophosphorylase: thiE (CGERO_00330).
Step 9: Thiamin monophosphate => Thiamin diphosphate. ATP + Thiamin monophosphate <=> ADP + Thiamin diphosphate (R00617, EC 2.7.4.16). Catalysed by thiamine-monophosphate kinase: thiL (CGERO_04980).

Further reactions
  Cobalt-sirohydrochlorin => Cobalt-factor III. Cobalt-sirohydrochlorin + S-Adenosyl-L-methionine <=> Cobalt-factor III + S-Adenosyl-L-homocysteine (R05808, EC 2.1.1.151). Catalysed by precorrin-2 C20-methyltransferase / precorrin-3B C17-methyltransferase: cobJ.
  Cobalt-precorrin 4 => Cobalt-precorrin 5A. Cobalt-precorrin 4 + S-Adenosyl-L-methionine <=> Cobalt-precorrin 5A + S-Adenosyl-L-homocysteine (R05810, EC 2.1.1.271). Catalysed by precorrin-4/cobalt-precorrin-4 C11-methyltransferase: cobM.
  Cobalt-precorrin 6 => Cobalt-dihydro-precorrin 6. Cobalt-precorrin 6 + NADH + H+ <=> Cobalt-dihydro-precorrin 6 + NAD+ (R05812, EC 1.3.1.106). Catalysed by precorrin-6A/cobalt-precorrin-6A reductase: cobK.
  Cobalt-dihydro-precorrin 6 => Cobalt-precorrin 7. Cobalt-dihydro-precorrin 6 + S-Adenosyl-L-methionine <=> Cobalt-precorrin 7 + S-Adenosyl-L-homocysteine + CO2 (R07774, EC 2.1.1.196). Catalysed by precorrin-6B C5,15-methyltransferase / cobalt-precorrin-6B C5,C15-methyltransferase: cobL.
  Cobalt-precorrin 7 => Cobalt-precorrin 8. Cobalt-precorrin 7 + S-Adenosyl-L-methionine <=> Cobalt-precorrin 8 + S-Adenosyl-L-homocysteine (R07775, EC 2.1.1.289). Catalysed by precorrin-6B C5,15-methyltransferase / cobalt-precorrin-6B C5,C15-methyltransferase: cobL.
  Cobalt-precorrin 8 <=> Cobyrinate (R05814, EC 5.4.99.60). Catalysed by precorrin-8X/cobalt-precorrin-8 methylmutase: cobH.
  Cobyrinate => Cob(II)yrinate a,c diamide. Cobyrinate + 2 L-Glutamine + 2 ATP + 2 H2O <=> Cob(II)yrinate a,c diamide + 2 L-Glutamate + 2 ADP + 2 Orthophosphate (R05815, EC 6.3.5.11). Catalysed by cobyrinic acid a,c-diamide synthase: cobB1.
  3-Ketoglutaryl-[acp] methyl ester => 3-Hydroxyglutaryl-[acp] methyl ester. 3-Ketoglutaryl-[acp] methyl ester + NADPH + H+ <=> 3-Hydroxyglutaryl-[acp] methyl ester + NADP+ (R10116, EC 1.1.1.100). Catalysed by 3-oxoacyl-[acyl-carrier protein] reductase: fabG2 (CGERO_01900), fabG3 (CGERO_02135).
  3-Ketopimeloyl-[acp] methyl ester => 3-Hydroxypimeloyl-[acp] methyl ester. 3-Ketopimeloyl-[acp] methyl ester + NADPH + H+ <=> 3-Hydroxypimeloyl-[acp] methyl ester + NADP+ (R10120, EC 1.1.1.100). Catalysed by 3-oxoacyl-[acyl-carrier protein] reductase: fabG2, fabG3.
  2-Methoxy-6-all-trans-polyprenyl-1,4-benzoquinol => 5-Methoxy-2-methyl-3-(all-trans-polyprenyl)benzene-1,4-diol. S-Adenosyl-L-methionine + 2-Methoxy-6-all-trans-polyprenyl-1,4-benzoquinol <=> S-Adenosyl-L-homocysteine + 5-Methoxy-2-methyl-3-(all-trans-polyprenyl)benzene-1,4-diol (R09737, EC 2.1.1.201). Catalysed by demethylmenaquinone methyltransferase / 2-methoxy-6-polyprenyl-1,4-benzoquinol methylase: ubiE.
  Nicotinate D-ribonucleotide => Deamino-NAD+. ATP + Nicotinate D-ribonucleotide <=> Diphosphate + Deamino-NAD+ (R03005, EC 2.7.7.18). Catalysed by nicotinate-nucleotide adenylyltransferase: nadD (CGERO_08190).
  Deamino-NAD+ => NAD+. ATP + Deamino-NAD+ + Ammonia <=> AMP + Diphosphate + NAD+ (R00189, EC 6.3.1.5). Catalysed by NAD+ synthase: nadE (CGERO_08595).
  D-Fructose 6-phosphate => D-Mannose 6-phosphate. D-Mannose 6-phosphate <=> D-Fructose 6-phosphate (R00772, EC 5.3.1.8). Catalysed by mannose-6-phosphate isomerase: manA (CGERO_02700).
  D-Mannose 1-phosphate => GDP-mannose. GTP + D-Mannose 1-phosphate <=> Diphosphate + GDP-mannose (R00885, EC 2.7.7.13). Catalysed by mannose-1-phosphate guanylyltransferase: hddC (CGERO_02670).
  D-Glucose 1-phosphate => UDP-glucose. UTP + D-Glucose 1-phosphate <=> Diphosphate + UDP-glucose (R00289, EC 2.7.7.9). Catalysed by UTP--glucose-1-phosphate uridylyltransferase: gtaB (CGERO_03550).
  UDP-glucose => UDP-glucuronate. UDP-glucose + H2O + 2 NAD+ <=> UDP-glucuronate + 2 NADH + 2 H+ (R00286, EC 1.1.1.22). Catalysed by UDPglucose 6-dehydrogenase: tuaD (CGERO_01165).
  2-Oxo-3-hydroxy-4-phosphobutanoate <=> O-Phospho-4-hydroxy-L-threonine. O-Phospho-4-hydroxy-L-threonine + 2-Oxoglutarate <=> 2-Oxo-3-hydroxy-4-phosphobutanoate + L-Glutamate (R05085, EC 2.6.1.52). Catalysed by phosphoserine aminotransferase: serC (CGERO_03265).
  Pimelate => Pimeloyl-CoA. ATP + Pimelate + CoA <=> AMP + Diphosphate + Pimeloyl-CoA (R03209, EC 6.2.1.14). Catalysed by 6-carboxyhexanoate--CoA ligase: bioW (CGERO_06225).
  GTP => (8S)-3',8-Cyclo-7,8-dihydroguanosine 5'-triphosphate. GTP + S-Adenosyl-L-methionine + Reduced acceptor <=> (8S)-3',8-Cyclo-7,8-dihydroguanosine 5'-triphosphate + 5'-Deoxyadenosine + L-Methionine + Acceptor (R09394, EC 4.1.99.22). Catalysed by GTP 3',8-cyclase: moaA (CGERO_04575).
  (8S)-3',8-Cyclo-7,8-dihydroguanosine 5'-triphosphate => Precursor Z. (8S)-3',8-Cyclo-7,8-dihydroguanosine 5'-triphosphate + H2O <=> Precursor Z + Diphosphate (R11372, EC 4.6.1.17). Catalysed by cyclic pyranopterin monophosphate synthase: moaC2 (CGERO_04565).
  Adenylated molybdopterin => Molybdoenzyme molybdenum cofactor. Adenylated molybdopterin + Molybdate <=> Molybdoenzyme molybdenum cofactor + AMP + H2O (R09735, EC 2.10.1.1). Catalysed by molybdopterin molybdotransferase: moeA1 (CGERO_03555), moeA2 (CGERO_04570).
  8-Amino-7-(carboxyamino)nonanoate => Dethiobiotin. 8-Amino-7-(carboxyamino)nonanoate + ATP <=> Dethiobiotin + ADP + Orthophosphate (R12934, EC 6.3.3.3). Catalysed by dethiobiotin synthetase: bioD1, bioD2.
  D-Ribose 5-phosphate + D-Glyceraldehyde 3-phosphate + L-Glutamine => Pyridoxal phosphate. D-Ribose 5-phosphate + D-Glyceraldehyde 3-phosphate + L-Glutamine <=> Pyridoxal phosphate + L-Glutamate + 3 H2O + Orthophosphate (R10089, EC 4.3.3.6). Catalysed by pyridoxal 5'-phosphate synthase pdxS subunit: pdxS (CGERO_10365); pyridoxal 5'-phosphate synthase pdxT subunit: pdxT (CGERO_10360).
  Chorismate => 4-Amino-4-deoxychorismate. Chorismate + L-Glutamine <=> 4-Amino-4-deoxychorismate + L-Glutamate (R01716, EC 2.6.1.85). Catalysed by para-aminobenzoate synthetase: pabB (CGERO_10305).
  4-Amino-4-deoxychorismate => 4-Aminobenzoate. 4-Amino-4-deoxychorismate <=> 4-Aminobenzoate + Pyruvate (R05553, EC 4.1.3.38). Catalysed by 4-amino-4-deoxychorismate lyase: dat (CGERO_02040).
  Phylloquinone => Phylloquinol. Phylloquinone + NADH + H+ <=> Phylloquinol + NAD+ (R03816, EC 1.6.5.2). Catalysed by NAD(P)H dehydrogenase (quinone): azoB (CGERO_09180).
  Heme => Heme O. Heme + H2O + trans,trans-Farnesyl diphosphate <=> Heme O + Diphosphate (R07411, EC 2.5.1.141). Catalysed by heme o synthase: cyoE (CGERO_05855).
  Heme O => Heme A. Heme O + H2O + 2 Acceptor <=> Heme A + 2 Reduced acceptor (R07412, EC 1.17.99.9). Catalysed by heme a synthase: ctaA (CGERO_05850).
  GTP => 7,8-Dihydroneopterin 3'-triphosphate. GTP + H2O <=> 7,8-Dihydroneopterin 3'-triphosphate + Formate (R00424, EC 3.5.4.16). Catalysed by GTP cyclohydrolase IA: folE.
  4-Methyl-5-(2-phosphooxyethyl)thiazole + 4-Amino-5-hydroxymethyl-2-methylpyrimidine diphosphate => Thiamin monophosphate. 4-Amino-5-hydroxymethyl-2-methylpyrimidine diphosphate + 4-Methyl-5-(2-phosphooxyethyl)thiazole <=> Diphosphate + Thiamin monophosphate (R03223, EC 2.5.1.3). Catalysed by thiamine-phosphate pyrophosphorylase: thiE.
  Menaquinone => Menaquinol. Menaquinone + H+ + NADH <=> Menaquinol + NAD+ (R02964, EC 1.6.5.2). Catalysed by NAD(P)H dehydrogenase (quinone): azoB.
  NAD+ => NADP+. ATP + NAD+ <=> ADP + NADP+ (R00104, EC 2.7.1.23). Catalysed by NAD+ kinase: ppnK (CGERO_05230).
  Dihydrofolate <=> Folate. Dihydrofolate + NAD+ <=> Folate + NADH + H+ (R02235, EC 1.5.1.3). Catalysed by dihydrofolate reductase: folA.
  Folate => Tetrahydrofolate. Tetrahydrofolate + 2 NAD+ <=> Folate + 2 NADH + 2 H+ (R00937, EC 1.5.1.3). Catalysed by dihydrofolate reductase: folA.
  Tetrahydrofolate <=> THF-L-glutamate. ATP + Tetrahydrofolate + L-Glutamate <=> ADP + Orthophosphate + THF-L-glutamate (R00942, EC 6.3.2.17). Catalysed by dihydrofolate synthase / folylpolyglutamate synthase: fgs.
  Folate => Tetrahydrofolate. Tetrahydrofolate + 2 NADP+ <=> Folate + 2 NADPH + 2 H+ (R00940, EC 1.5.1.3). Catalysed by dihydrofolate reductase: folA.
  Dihydrofolate <=> Folate. Dihydrofolate + NADP+ <=> Folate + NADPH + H+ (R02236, EC 1.5.1.3). Catalysed by dihydrofolate reductase: folA.
  4-Amino-5-hydroxymethyl-2-methylpyrimidine => 4-Amino-2-methyl-5-(phosphooxymethyl)pyrimidine. ATP + 4-Amino-5-hydroxymethyl-2-methylpyrimidine <=> ADP + 4-Amino-2-methyl-5-(phosphooxymethyl)pyrimidine (R03471, EC 2.7.1.49). Catalysed by hydroxymethylpyrimidine/phosphomethylpyrimidine kinase: thiD.
  Enzyme N6-(dihydrolipoyl)lysine <=> Enzyme N6-(lipoyl)lysine. Enzyme N6-(dihydrolipoyl)lysine + NAD+ <=> Enzyme N6-(lipoyl)lysine + NADH + H+ (R07618, EC 1.8.1.4). Catalysed by dihydrolipoyl dehydrogenase: lpd (CGERO_09860).
  Pyridoxal <=> Pyridoxal phosphate. ATP + Pyridoxal <=> ADP + Pyridoxal phosphate (R00174, EC 2.7.1.35). Catalysed by pyridoxine kinase: pdxY (CGERO_07930).
  L-Methionine => S-Adenosyl-L-methionine. Orthophosphate + Diphosphate + S-Adenosyl-L-methionine <=> ATP + L-Methionine + H2O (R00177, EC 2.5.1.6). Catalysed by S-adenosylmethionine synthetase: metK (CGERO_05980).
  Nicotinamide => Nicotinate. Nicotinamide + H2O <=> Nicotinate + Ammonia (R01268, EC 3.5.1.19). Catalysed by nicotinamidase/pyrazinamidase: CGERO_08445.
  Nicotinate => Nicotinate D-ribonucleotide. Nicotinate D-ribonucleotide + Diphosphate + ADP + Orthophosphate <=> Nicotinate + 5-Phospho-alpha-D-ribose 1-diphosphate + ATP + H2O + H+ (R01724, EC 6.3.4.21). Catalysed by nicotinate phosphoribosyltransferase: pncB1 (CGERO_08540).
  Cob(I)alamin => Cobamide coenzyme. ATP + Cob(I)alamin <=> Triphosphate + Cobamide coenzyme (R01492, EC 2.5.1.17). Catalysed by cob(I)alamin adenosyltransferase: CGERO_02170; cob(I)alamin adenosyltransferase: cobO.
  Pyridoxine <=> Pyridoxine phosphate. ATP + Pyridoxine <=> ADP + Pyridoxine phosphate (R01909, EC 2.7.1.35). Catalysed by pyridoxine kinase: pdxY.
  L-Cysteine => [Enzyme]-S-sulfanylcysteine. [Enzyme]-cysteine + L-Cysteine <=> [Enzyme]-S-sulfanylcysteine + L-Alanine (R07460, EC 2.8.1.7). Catalysed by cysteine desulfurase: iscS (CGERO_04715).
  7,8-Dihydrobiopterin => Tetrahydrobiopterin. Tetrahydrobiopterin + NADP+ <=> 7,8-Dihydrobiopterin + NADPH + H+ (R11765, EC 1.5.1.3). Catalysed by dihydrofolate reductase: folA.
  THF-polyglutamate <=> THF-polyglutamate. ATP + THF-polyglutamate(n) + L-Glutamate <=> ADP + Orthophosphate + THF-polyglutamate(n+1) (R04241, EC 6.3.2.17). Catalysed by dihydrofolate synthase / folylpolyglutamate synthase: fgs.

The pathway described above: Biosynthesis of cofactors - Corynebacterium geronticis
KEGG pathway cgk01240

Modules complete in this genome
  Tetrahydrofolate biosynthesis, GTP => THF (M00126)
  Adenine ribonucleotide biosynthesis, IMP => ADP,ATP (M00049)
  Pyrimidine ribonucleotide biosynthesis, UMP => UDP/UTP,CDP/CTP (M00052)
  C1-unit interconversion, prokaryotes (M00140)
  Pantothenate biosynthesis, valine/L-aspartate => pantothenate (M00119)
  Coenzyme A biosynthesis, pantothenate => CoA (M00120)
  Cobalamin biosynthesis, cobyrinate a,c-diamide => cobalamin (M00122)
  Biotin biosynthesis, pimeloyl-ACP/CoA => biotin (M00123)
  Biotin biosynthesis, BioW pathway, pimelate => pimeloyl-CoA => biotin (M00577)
  Lipoic acid biosynthesis, plants and bacteria, octanoyl-ACP => dihydrolipoyl-E2/H (M00881)
  Heme biosynthesis, bacteria, glutamyl-tRNA => coproporphyrin III => heme (M00926)
  Pyridoxal phosphate biosynthesis, R5P + glyceraldehyde-3P + glutamine => pyridoxal-P (M00916)
